AGORA2 Enterococcus faecalis TX0012: Miscellaneous
Organism: Enterococcus faecalis TX0012
15 reactions and 22 genes.

reaction | equation | compartment | EC | gene rule | PMID
AMDH: Amide hydrolase | Amide + Water ⇌ R total + Ammonium | cytosol | - | (HMPREF9499_RS07745 or HMPREF9499_RS11765) or WP_002409206.1 | -
CSDPGS: cyclic 2,3-diphosphoglycerate synthase | 2,3-bisphosphonato-D-glycerate(5-) + ATP + proton ⇌ ADP + Cyclic 2,3-bisphospho-D-glycerate + hydrogenphosphate | cytosol | - | HMPREF9499_RS05750 or WP_002408156.1 | -
GLYALDPP: D-Glyceraldehyde 3-phosphate phosphatase | L-arginine + Glyceraldehyde 3-phosphate ⇌ proton + L-N2-(2-Carboxyethyl)arginine + hydrogenphosphate | cytosol | - | HMPREF9499_RS11640 or WP_002356562.1 or HMPREF9499_RS07055 or WP_002357969.1 | -
H2CO3D: Carboxylic Acid Dissociation | Carbon dioxide + Water ⇌ proton + Bicarbonate | cytosol | 4.2.1.1 | WP_002381850.1 | -
HMR_9520: S-Adenosyl-L-Methionine:tRNA Guanine N7-Methyltransferase; | tRNA-Containing-N7-Methylguanine + S-Adenosyl-L-homocysteine + proton ⇌ tRNA-Guanine + S-Adenosyl-L-methionine | cytosol | 2.1.1.33 | WP_002408639.1 | -
OHNADOR: alcohol:NAD+ oxidoreductase | 2-Hydroxymethylnaphthalene + Nicotinamide adenine dinucleotide ⇌ 2-Naphthaldehyde + proton + Nicotinamide adenine dinucleotide - reduced | cytosol | - | HMPREF9499_RS13905 or WP_002408353.1 or WP_002408471.1 or HMPREF9499_RS12760 or HMPREF9499_RS08665 | -
OHOR: alcohol:NAD+ oxidoreductase | 1-Hydroxymethylnaphthalene + Nicotinamide adenine dinucleotide ⇌ 1-Naphthaldehyde + proton + Nicotinamide adenine dinucleotide - reduced | cytosol | - | WP_002408471.1 or HMPREF9499_RS13905 or WP_002408353.1 or HMPREF9499_RS12760 or HMPREF9499_RS08665 | -
POHNADOR: primary_alcohol:NAD+ oxidoreductase | Primary alcohol + Nicotinamide adenine dinucleotide ⇌ Aldehyde + proton + Nicotinamide adenine dinucleotide - reduced | cytosol | - | HMPREF9499_RS12760 or HMPREF9499_RS08665 or WP_002408471.1 or WP_002408353.1 or HMPREF9499_RS13905 | -
ALDOR: Aldehyde:oxygen oxidoreductase | Aldehyde + Water + O2 → R total + Hydrogen peroxide + proton | cytosol | - | WP_002408216.1 | -
PPH: [Acetyl-CoA carboxylase] phosphate phosphohydrolase | [Acetyl-CoA carboxylase] phosphate + Water ⇌ [Acetyl-CoA carboxylase] + proton + hydrogenphosphate | cytosol | - | WP_002409173.1 | -
PRDX: Peroxidase (Multiple Substrates) | Hydrogen peroxide + methanol → formaldehyde + 2 Water | cytosol | 1.11.1.21, 1.11.1.6, 1.11.1.7 | WP_002408489.1 or HMPREF9499_RS12860 or HMPREF9499_RS08840 | -
SOHOR: Secondary_alcohol:NAD+ oxidoreductase | Secondary alcohol + Nicotinamide adenine dinucleotide ⇌ proton + Ketone + Nicotinamide adenine dinucleotide - reduced | cytosol | - | WP_002408471.1 or WP_002408353.1 or HMPREF9499_RS13905 or HMPREF9499_RS08665 or HMPREF9499_RS12760 | -
r0610: CTP:D-Tagatose 6-Phosphate 1-Phosphotransferase | D-tagatofuranose 6-phosphate(2-) + CTP ⇌ D-tagatofuranose 1,6-bisphosphate(4-) + CDP + proton | cytosol | - | HMPREF9499_RS04390 | -
r0611: ITP:D-Tagatose 6-Phosphate 1-Phosphotransferase | D-tagatofuranose 6-phosphate(2-) + ITP(3-) ⇌ D-tagatofuranose 1,6-bisphosphate(4-) + proton + IDP(3-) | cytosol | - | HMPREF9499_RS04390 | -
r0644: (S)-Methylmalonate Semialdehyde:Oxygen Oxidoreductase Valine, Leucine And Isoleucine Degradation | Methylmalonate + Hydrogen peroxide + proton ⇌ 2-methyl-3-oxopropanoate + Water + O2 | cytosol | 1.2.3.1 | WP_002408216.1 | -